One subsystem of KBase model GCF_000661895.1, a genome-scale metabolic model of Rubrobacter radiotolerans: 3 reactions and 3 genes.
The model file names no subsystems; reactions are grouped by the subsystem or pathway that their identifiers have in BiGG, VMH, KEGG or MetaCyc, so a group may be only a fragment of its pathway.

1. carbonate hydro-lyase (carbon-dioxide-forming), EC 4.2.1.1
   H+ + H2CO3 <-> H2O + CO2  (cytosol)
   Genes: RRADSPS_RS03015

2. Ammonia:ferredoxin oxidoreductase, EC 1.7.7.1
   2 H2O + NH3 + 6 Oxidizedferredoxin <-> 8 H+ + Nitrite + 6 Reducedferredoxin  (cytosol)
   Genes: RRADSPS_RS04340

3. ammonium-hydroxide:NADP+ oxidoreductase, EC 1.6.6.-, 1.7.1.15, 1.7.1.4
   3 NADH + 5 H+ + Nitrite -> 2 H2O + 3 NAD + NH3  (cytosol)
   Genes: RRADSPS_RS11960

Subsystem: Nitrogen metabolism